Plant polysaccharide degradation in Escherichia coli KTE162
Subsystem of AGORA2 Escherichia coli KTE162, a genome-scale metabolic model of Escherichia coli KTE162, version 2.01. It holds 6 reactions and 6 genes.

1. UDP-apiose:apigenin 7-O-beta-D-glucoside 2-O-beta-D-apiofuranosyltransferase (ABGAFT)
   Apigenin 7-O-beta-D-glucoside + UDP-apiose <=> Apigenin 7-O-[beta-D-apiosyl-(1->2)-beta-D-glucoside] + H+ + UDP  (cytosol)
   Genes: A31I_RS20030

2. ATP:L-arabinose 1-phosphotransferase (ARABPT)
   L-arabinose + ATP <=> ADP + beta-L-Arabinose 1-phosphate  (cytosol)
   Genes: A31I_RS02270 or WP_000144100.1

3. a-galactosidase (melibiose) (GALS3), EC 3.2.1.22
   H2O + Melibiose => D-Galactose + D-glucose  (cytosol)
   Genes: A31I_RS01050

4. a-galactosidase (stachyose) (STYSGH), EC 3.2.1.22
   H2O + Stachyose <=> D-Galactose + Raffinose  (cytosol)
   Genes: A31I_RS01050

5. Raffinose galactohydrolase (RAFGH), EC 3.2.1.22
   H2O + Raffinose => D-Galactose + Sucrose  (cytosol)
   Genes: A31I_RS01050

6. sucrose hydrolyzing enzyme (SUCR), EC 3.2.1.26
   H2O + Sucrose => D-Fructose + D-glucose  (cytosol)
   Genes: WP_000648958.1 or A31I_RS18530

Genes: A31I_RS20030, A31I_RS02270, WP_000144100.1, A31I_RS01050, WP_000648958.1, A31I_RS18530